Glutathione metabolism in Brucella melitensis bv. 1 str. 16M
Subsystem of KBase model GCF_000007125.1, a genome-scale metabolic model of Brucella melitensis bv. 1 str. 16M. It holds 4 reactions and 7 genes.
The model file names no subsystems; reactions are grouped by the subsystem or pathway that their identifiers have in BiGG, VMH, KEGG or MetaCyc, so a group may be only a fragment of its pathway.

1. L-cysteinylglycine dipeptidase, EC 3.4.11.1, 3.4.11.2, 3.4.11.23
   H2O + Cys-Gly <-> Glycine + L-Cysteine  (cytosol)
   Genes: map [BME_RS03570] or BME_RS06350 or pepN [BME_RS06665] or BME_RS09645

2. gamma-L-Glutamyl-L-cysteine:glycine ligase (ADP-forming), EC 6.3.2.3
   ATP + Glycine + gamma-Glutamylcysteine -> ADP + Phosphate + GSH + H+  (cytosol)
   Genes: gshB [BME_RS09875]

3. glutathione:NADP+ oxidoreductase, EC 1.6.4.2, 1.8.1.7
   NADP + 2 GSH <-> NADPH + H+ + Oxidized glutathione  (cytosol)
   Genes: gor [BME_RS04845]

4. L-Glutamate:L-cysteine gamma-ligase (ADP-forming), EC 6.3.2.2
   ATP + L-Glutamate + L-Cysteine -> ADP + Phosphate + H+ + gamma-Glutamylcysteine  (cytosol)
   Genes: BME_RS12770

Genes: gshB, BME_RS12770, map, BME_RS06350, pepN, BME_RS09645, gor